Path2Models BMID000000140491: Arginine and proline metabolism
Organism: Streptococcus pneumoniae serotype 2 (strain D39 / NCTC 7466)
28 reactions and 30 genes.
The model assigns no subsystems; reactions are grouped by the KEGG pathway of their KEGG reaction, so a group may be only a fragment of its pathway. Arrows are two-way because the pipeline did not curate directions.

1. 2-(Nomega-L-arginino)succinate arginine-lyase (fumarate-forming), EC 4.3.2.1
   L-argininium(1+) + fumarate(2-) ⇌ (N(omega)-L-arginino)succinate(1-)  (intracellular)
   Genes: SPD_0111 or MetaCyc_GIX6_111_MONOMER

2. L-Citrulline:L-aspartate ligase (AMP-forming), EC 6.3.4.5
   H(+) + diphosphate(3-) + AMP + (N(omega)-L-arginino)succinate(1-) ⇌ L-citrulline zwitterion + ATP + L-aspartate(1-)  (intracellular)
   Genes: SPD_0110 or MetaCyc_GIX6_110_MONOMER

3. Carbamoyl-phosphate:L-ornithine carbamoyltransferase, EC 2.1.3.3
   H(+) + L-citrulline zwitterion + phosphate ⇌ L-ornithinium(1+) + carbamoyl phosphate(2-)  (intracellular)
   Genes: SPD_1976 or MetaCyc_GIX6_1976_MONOMER

4. ATP:carbamate phosphotransferase, EC 2.7.2.2
   2 H(+) + carbamoyl phosphate(2-) + ADP ⇌ CO(2) + NH4(+) + ATP  (intracellular)
   Genes: SPD_1977 or MetaCyc_GIX6_1977_MONOMER

5. N-Carbamoylputrescine amidohydrolase, EC 3.5.1.53
   2 H(+) + N-carbamoylputrescinium(1+) + H2O ⇌ putrescine + CO(2) + NH4(+)  (intracellular)
   Genes: SPD_0815

6. carboxyspermidine carboxy-lyase (spermidine-forming), EC 4.1.1.-, 4.1.1.96
   H(+) + carboxyspermidine ⇌ spermidine(3+) + CO(2)  (intracellular)
   Genes: SPD_0813

7. carboxynorspermidine carboxy-lyase (norspermidine-forming), EC 4.1.1.-, 4.1.1.96
   H(+) + carboxynorspermidine ⇌ CO(2) + bis(3-azaniumylpropyl)azanium  (intracellular)
   Genes: SPD_0813 or MetaCyc_GIX6_813_MONOMER

8. Carbon-dioxide:ammonia ligase (ADP-forming,carbamate-phosphorylating), EC 6.3.4.16
   3 H(+) + carbamoyl phosphate(2-) + 2 ADP + phosphate ⇌ CO(2) + NH4(+) + H2O + 2 ATP  (intracellular)
   Genes: SPD_1977

9. S-adenosyl-L-methionine carboxy-lyase [(5-deoxy-5-adenosyl)(3-aminopropyl)methylsulfonium-forming], EC 4.1.1.50
   H(+) + S-adenosyl-L-methionine ⇌ CO(2) + S-adenosylmethioninaminium  (intracellular)

10. S-adenosylmethioninamine:putrescine 3-aminopropyltransferase, EC 2.5.1.16
   H(+) + spermidine(3+) + 5'-S-methyl-5'-thioadenosine ⇌ putrescine + S-adenosylmethioninaminium  (intracellular)
   Genes: SPD_0811 or MetaCyc_GIX6_811_MONOMER

11. S-adenosylmethioninamine:spermidine 3-aminopropyltransferase, EC 2.5.1.16, 2.5.1.22
   H(+) + 5'-S-methyl-5'-thioadenosine + spermine(4+) ⇌ spermidine(3+) + S-adenosylmethioninaminium  (intracellular)
   Genes: SPD_0811

12. acetyl-CoA:putrescine N-acetyltransferase, EC 2.3.1.57
   H(+) + N-acetylputrescinium + CoA ⇌ putrescine + acetyl-CoA(4-)  (intracellular)
   Genes: SPD_0905

13. N-Acetylputrescine acetylhydrolase, EC 3.5.1.62
   putrescine + acetate ⇌ N-acetylputrescinium + H2O  (intracellular)
   Genes: SPD_0905

14. L-Glutamate:NADP+ oxidoreductase (deaminating), EC 1.4.1.13, 1.4.1.2, 1.4.1.3, 1.4.1.4
   H2O + NADP(+) + L-glutamate ⇌ H(+) + NH4(+) + 2-oxoglutarate + NADPH  (intracellular)
   Genes: SPD_1158 or MetaCyc_GIX6_1158_MONOMER

15. L-glutamate:NAD+ oxidoreductase (deaminating), EC 1.4.1.2, 1.4.1.3, 1.4.1.4
   H2O + NAD(+) + L-glutamate ⇌ H(+) + NADH(2-) + NH4(+) + 2-oxoglutarate  (intracellular)
   Genes: SPD_1158

16. L-Proline:NAD+ 5-oxidoreductase, EC 1.5.1.2, 1.5.99.8
   H(+) + H(+) + NADH(2-) + (S)-1-pyrroline-5-carboxylate ⇌ L-proline + NAD(+)  (intracellular)
   Genes: SPD_0824

17. trans-4-Hydroxy-L-proline:NAD+ 5-oxidoreductase, EC 1.5.1.12, 1.5.1.2
   H(+) + H(+) + NADH(2-) + 1-pyrroline-3-hydroxy-5-carboxylate ⇌ NAD(+) + trans-4-hydroxy-L-proline zwitterion  (intracellular)
   Genes: SPD_0824

18. trans-4-Hydroxy-L-proline:NADP+ 5-oxidoreductase, EC 1.5.1.12, 1.5.1.2
   H(+) + H(+) + NADPH + 1-pyrroline-3-hydroxy-5-carboxylate ⇌ NADP(+) + trans-4-hydroxy-L-proline zwitterion  (intracellular)
   Genes: SPD_0824

19. trans-4-Hydroxy-L-proline:(acceptor) oxidoreductase, EC 1.5.-.-, 1.5.1.12, 1.5.99.8
   H(+) + FADH2 + 1-pyrroline-3-hydroxy-5-carboxylate ⇌ trans-4-hydroxy-L-proline zwitterion + FAD  (intracellular)
   Genes: SPD_0824

20. L-Proline:NADP+ 5-oxidoreductase, EC 1.5.1.2
   2 H(+) + (S)-1-pyrroline-5-carboxylate + NADPH ⇌ L-proline + NADP(+)  (intracellular)
   Genes: SPD_0824 or MetaCyc_GIX6_824_MONOMER

21. L-glutamate-5-semialdehyde:NADP+ 5-oxidoreductase (phosphorylating), EC 1.2.1.41
   H(+) + L-gamma-glutamyl phosphate(2-) + NADPH ⇌ L-glutamic 5-semialdehyde zwitterion + NADP(+) + phosphate  (intracellular)
   Genes: SPD_0823 or MetaCyc_GIX6_823_MONOMER

22. R03314
   H(+) + H2O + (S)-1-pyrroline-5-carboxylate ⇌ L-glutamic 5-semialdehyde zwitterion  (intracellular)

23. L-proline:(acceptor) oxidoreductase, EC 1.5.99.8
   H(+) + AH2 + (S)-1-pyrroline-5-carboxylate ⇌ L-proline + an oxidized electron acceptor  (intracellular)
   Genes: SPD_0824

24. L-Glutamate:ammonia ligase (ADP-forming), EC 6.3.1.2
   H(+) + L-glutamine zwitterion + ADP + phosphate ⇌ NH4(+) + ATP + L-glutamate  (intracellular)
   Genes: SPD_0448 or MetaCyc_GIX6_448_MONOMER

25. ATP:L-glutamate 5-phosphotransferase, EC 2.7.2.11
   ATP + L-glutamate ⇌ L-gamma-glutamyl phosphate(2-) + ADP  (intracellular)
   Genes: SPD_0822 or MetaCyc_GIX6_822_MONOMER

26. L-Glutamine amidohydrolase, EC 1.4.1.13, 1.4.7.1, 3.5.1.2, 3.5.1.38, 4.3.3.6, 6.3.5.4, 6.3.5.5
   H2O + L-glutamine zwitterion ⇌ NH4(+) + L-glutamate  (intracellular)
   Genes: SPD_0448 or MetaCyc_GIX6_1297_MONOMER or MetaCyc_GIX6_1131_MONOMER or MetaCyc_GIX6_1132_MONOMER

27. Agmatine iminohydrolase, EC 3.5.3.12
   H2O + agmatinium(2+) ⇌ N-carbamoylputrescinium(1+) + NH4(+)  (intracellular)
   Genes: SPD_0814 or MetaCyc_GIX6_814_MONOMER

28. D-4-Hydroxy-2-oxoglutarate glyoxylate-lyase, EC 4.1.1.3, 4.1.2.14, 4.1.3.16
   pyruvate + glyoxylate ⇌ D-4-hydroxy-2-oxoglutarate  (intracellular)
   Genes: SPD_0289